# Vitamin B6 metabolism - Treponema paraluiscuniculi L2
KEGG pathway tpaa00750
Organism: Treponema paraluiscuniculi L2 (Prokaryotes > Bacteria > Spirochaetota > Treponema)
Genes are placed on KEGG's reference pathway by orthology. The organism may not use every step.
Only part of this genome's gene assignments is listed here.
Class: Metabolism > Metabolism of cofactors and vitamins

Reactions
  Pyridoxal => Pyridoxal phosphate. ATP + Pyridoxal <=> ADP + Pyridoxal phosphate (R00174, EC 2.7.1.35). Catalysed by pyridoxine kinase: thiD (TPLL2_0115).
  Pyridoxine => Pyridoxine phosphate. ATP + Pyridoxine <=> ADP + Pyridoxine phosphate (R01909, EC 2.7.1.35). Catalysed by pyridoxine kinase: thiD.
  Pyridoxamine => Pyridoxamine phosphate. ATP + Pyridoxamine <=> ADP + Pyridoxamine phosphate (R02493, EC 2.7.1.35). Catalysed by pyridoxine kinase: thiD.
